Staphylococcus_intermedius_ATCC_27335 (opencobra/cobratoolbox): Transport, extracellular
Organism: Staphylococcus intermedius
145 reactions and 77 genes.

- 2-Demethylmenaquinone 8 [extracellular space] + ATP [cytosol] + Water [cytosol] -> 2-Demethylmenaquinone 8 [cytosol] + ADP [cytosol] + proton [cytosol] + hydrogenphosphate [cytosol]. 2-Demethylmenaquinone 8 uptake via ABC transporter, no gene assigned.
- 2-Oxobutanoate [extracellular space] + proton [extracellular space] <-> 2-Oxobutanoate [cytosol] + proton [cytosol]. 2-Oxobutanoate transport via proton symport, reversible, no gene assigned.
- L-dopa [extracellular space] + proton [extracellular space] -> L-dopa [cytosol] + proton [cytosol]. L-Dopa transport in via proton symport, no gene assigned.
- 4-hydroxybenzoate [extracellular space] + proton [extracellular space] <-> 4-hydroxybenzoate [cytosol] + proton [cytosol]. 4-Hydroxybenzoate transport via proton symport, no gene assigned.
- 5-hydroxy-L-tryptophan [extracellular space] + proton [extracellular space] -> 5-hydroxy-L-tryptophan [cytosol] + proton [cytosol]. L-Dopa transport in via proton symport, no gene assigned.
- acetaldehyde [extracellular space] <-> acetaldehyde [cytosol]. Acetaldehyde Reversible Transport, no gene assigned.
- N-acetyl-D-glucosamine [extracellular space] + Phosphoenolpyruvate [cytosol] -> N-acetyl-D-glucosamine 6-phosphate(2-) [cytosol] + pyruvate [cytosol]. N-Acetyl-D-glucosamine transport via PEP:Pyr PTS, encoded by unknown genes and g.31991.CDS.937.
- acetate [extracellular space] + proton [extracellular space] <-> acetate [cytosol] + proton [cytosol]. Acetate Reversible Transport via Proton Symport, no gene assigned.
- Adenine [extracellular space] + proton [extracellular space] <-> Adenine [cytosol] + proton [cytosol]. adenine transport in via proton symport, reversible, no gene assigned.
- L-alanyl-L-aspartate [extracellular space] + ATP [cytosol] + Water [cytosol] -> ADP [cytosol] + L-alanyl-L-aspartate [cytosol] + proton [cytosol] + hydrogenphosphate [cytosol]. L-alanyl-L-aspartate transport via ABC system, encoded by g.31991.CDS.1034 or g.31991.CDS.1454 or g.31991.CDS.1340 or (g.31991.CDS.1620 or g.31991.CDS.90 or g.31991.CDS.1898).
- L-alanyl-L-glutamine [extracellular space] + ATP [cytosol] + Water [cytosol] -> ADP [cytosol] + L-alanyl-L-glutamine [cytosol] + proton [cytosol] + hydrogenphosphate [cytosol]. L-alanyl-L-glutamine transport via ABC system, encoded by g.31991.CDS.1034 or g.31991.CDS.1454 or g.31991.CDS.1340 or (g.31991.CDS.1898 or g.31991.CDS.90 or g.31991.CDS.1620).
- L-alanyl-L-glutamate [extracellular space] + ATP [cytosol] + Water [cytosol] -> ADP [cytosol] + L-alanyl-L-glutamate [cytosol] + proton [cytosol] + hydrogenphosphate [cytosol]. L-alanyl-L-glutamate transport via ABC system, encoded by g.31991.CDS.1034 or g.31991.CDS.1454 or g.31991.CDS.1340 or (g.31991.CDS.1620 or g.31991.CDS.90 or g.31991.CDS.1898).
- L-alanylglycine [extracellular space] + ATP [cytosol] + Water [cytosol] -> ADP [cytosol] + L-alanylglycine [cytosol] + proton [cytosol] + hydrogenphosphate [cytosol]. L-alanylglycine transport via ABC system, encoded by g.31991.CDS.1034 or g.31991.CDS.1454 or g.31991.CDS.1340 or (g.31991.CDS.90 or g.31991.CDS.1898 or g.31991.CDS.1620).
- L-alanyl-L-histidine [extracellular space] + ATP [cytosol] + Water [cytosol] -> ADP [cytosol] + L-alanyl-L-histidine [cytosol] + proton [cytosol] + hydrogenphosphate [cytosol]. L-alanyl-L-histidine transport via ABC system, encoded by g.31991.CDS.1034 or g.31991.CDS.1454 or g.31991.CDS.1340 or (g.31991.CDS.1620 or g.31991.CDS.90 or g.31991.CDS.1898).
- L-alanyl-L-leucine [extracellular space] + ATP [cytosol] + Water [cytosol] -> ADP [cytosol] + L-alanyl-L-leucine [cytosol] + proton [cytosol] + hydrogenphosphate [cytosol]. L-alanyl-L-leucine transport via ABC system, encoded by g.31991.CDS.1034 or g.31991.CDS.1454 or g.31991.CDS.1340 or (g.31991.CDS.1620 or g.31991.CDS.1898 or g.31991.CDS.90).
- L-alanyl-L-threonine [extracellular space] + ATP [cytosol] + Water [cytosol] -> ADP [cytosol] + L-alanyl-L-threonine [cytosol] + proton [cytosol] + hydrogenphosphate [cytosol]. L-alanyl-L-threonine transport via ABC system, encoded by g.31991.CDS.1034 or g.31991.CDS.1454 or g.31991.CDS.1340 or (g.31991.CDS.1898 or g.31991.CDS.90 or g.31991.CDS.1620).
- L-alanine [extracellular space] + proton [extracellular space] <-> L-alanine [cytosol] + proton [cytosol]. L-Alanine Reversible Transport via Proton Symport, no gene assigned.
- Arbutin [extracellular space] + Phosphoenolpyruvate [cytosol] -> Arbutin 6-phosphate [cytosol] + pyruvate [cytosol]. arbutin transport via PEP:Pyr PTS, encoded by unknown genes and g.31991.CDS.937 and unknown genes.
- L-arabinose [extracellular space] + ATP [cytosol] + Water [cytosol] -> ADP [cytosol] + L-arabinose [cytosol] + proton [cytosol] + hydrogenphosphate [cytosol]. L-arabinose transport via ABC system (EC 3.6.3.17), encoded by ((g.31991.CDS.910 or g.31991.CDS.693) and (g.31991.CDS.450 or g.31991.CDS.806) and (g.31991.CDS.989 or g.31991.CDS.605)) or g.31991.CDS.1671.
- L-argininium(1+) [extracellular space] + proton [extracellular space] -> L-argininium(1+) [cytosol] + proton [cytosol]. L arginine transport in via proton symport, encoded by unknown gene.
- L-argininium(1+) [extracellular space] + Ornithine [cytosol] <-> L-argininium(1+) [cytosol] + Ornithine [extracellular space]. Y+Lat2 Utilized Transport, encoded by g.31991.CDS.802.
- L-asparagine [extracellular space] + proton [extracellular space] <-> L-asparagine [cytosol] + proton [cytosol]. L-asparagine reversible transport via proton symport, no gene assigned.
- L-aspartate(1-) [extracellular space] + proton [extracellular space] <-> L-aspartate(1-) [cytosol] + proton [cytosol]. L-aspartate reversible transport via proton symport, no gene assigned.
- ATP [cytosol] + Biotin [extracellular space] + Water [cytosol] -> ADP [cytosol] + Biotin [cytosol] + proton [cytosol] + hydrogenphosphate [cytosol]. Biotin transport via ABC system, encoded by g.31991.CDS.420.
- calcium(2+) [extracellular space] + proton [cytosol] -> calcium(2+) [cytosol] + proton [extracellular space]. Calcium transport via proton antiport, irreversible, encoded by unknown gene.
- ATP [cytosol] + Cadmium [cytosol] + Water [cytosol] -> ADP [cytosol] + Cadmium [extracellular space] + proton [cytosol] + hydrogenphosphate [cytosol]. cadmium transport out via ABC system (EC 3.6.3.3, 3.6.3.46), encoded by g.31991.CDS.1652 or g.31991.CDS.796.
- Cadmium [cytosol] + proton [extracellular space] + potassium [extracellular space] <-> Cadmium [extracellular space] + proton [cytosol] + potassium [cytosol]. cadmium transport out via antiport, reversible, encoded by g.31991.CDS.1913.
- potassium [extracellular space] <-> potassium [cytosol]. potassium transport via uniport reversible (facilitated diffusion), encoded by g.31991.CDS.553.
- proton [extracellular space] + potassium [cytosol] -> proton [cytosol] + potassium [extracellular space]. potassium proton antiporter irreversible, encoded by g.31991.CDS.330 or g.31991.CDS.899 or g.31991.CDS.762 or g.31991.CDS.492.
- proton [extracellular space] + potassium [extracellular space] + Zinc [cytosol] <-> proton [cytosol] + potassium [cytosol] + Zinc [extracellular space]. Zinc transport out via antiport, encoded by g.31991.CDS.1913.
- ATP [cytosol] + Water [cytosol] + Zinc [extracellular space] -> ADP [cytosol] + proton [cytosol] + hydrogenphosphate [cytosol] + Zinc [cytosol]. zinc transport via ABC system (EC 3.6.3.5), encoded by unknown gene and g.31991.CDS.433 and unknown gene.
- cellobiose [extracellular space] + Phosphoenolpyruvate [cytosol] -> 6-Phospho-beta-D-glucosyl-(1,4)-D-glucose [cytosol] + pyruvate [cytosol]. cellobiose transport via PEPPyr PTS, encoded by ((g.31991.CDS.250 or g.31991.CDS.531 or g.31991.CDS.200) and (g.31991.CDS.37 or g.31991.CDS.769 or g.31991.CDS.576)) or (g.31991.CDS.218 or g.31991.CDS.283 or g.31991.CDS.388).
- ATP [cytosol] + L-cysteinylglycine [extracellular space] + Water [cytosol] -> ADP [cytosol] + L-cysteinylglycine [cytosol] + proton [cytosol] + hydrogenphosphate [cytosol]. L-cysteinylglycine transport via ABC system, encoded by g.31991.CDS.1034 or g.31991.CDS.1454 or g.31991.CDS.1340 or (g.31991.CDS.1620 or g.31991.CDS.1898 or g.31991.CDS.90).
- carbon dioxide [extracellular space] <-> carbon dioxide [cytosol]. CO2 Transporter via Diffusion, encoded by unknown gene.
- Co2+ [cytosol] <-> Co2+ [extracellular space]. cobalt transport in/out via permease (no H+), encoded by g.31991.CDS.525 or g.31991.CDS.586.
- cytosine [extracellular space] + proton [extracellular space] -> cytosine [cytosol] + proton [cytosol]. cytosine transport in via proton symport, no gene assigned.
- ATP [cytosol] + L-cysteine [extracellular space] + Water [cytosol] -> ADP [cytosol] + L-cysteine [cytosol] + proton [cytosol] + hydrogenphosphate [cytosol]. L-cysteine transport via ABC system (EC 3.6.3.21), encoded by g.31991.CDS.1077.
- Cytidine [extracellular space] + proton [extracellular space] <-> Cytidine [cytosol] + proton [cytosol]. Cytidine Transport in via Proton Symport, Reversible, no gene assigned.
- 2-deoxyadenosine [extracellular space] + proton [extracellular space] <-> 2-deoxyadenosine [cytosol] + proton [cytosol]. deoxyadenosine transport in via proton symport reversible, no gene assigned.
- meso-2,6-Diaminoheptanedioate [extracellular space] + ATP [cytosol] + Water [cytosol] -> meso-2,6-Diaminoheptanedioate [cytosol] + ADP [cytosol] + proton [cytosol] + hydrogenphosphate [cytosol]. M-diaminopimelic acid ABC transport, encoded by unknown gene.
- Deoxycytidine [extracellular space] + proton [extracellular space] <-> Deoxycytidine [cytosol] + proton [cytosol]. deoxycytidine transport in via proton symport reversible, no gene assigned.
- Deoxyguanosine [extracellular space] + proton [extracellular space] <-> Deoxyguanosine [cytosol] + proton [cytosol]. Deoxyguanosine transport via proton symport reversible, no gene assigned.
- dopaminium(1+) [cytosol] + proton [cytosol] -> dopaminium(1+) [extracellular space] + proton [extracellular space]. Dopamine transport out via proton symport, no gene assigned.
- ethanol [extracellular space] <-> ethanol [cytosol]. Ethanol Reversible Transport, no gene assigned.
- ATP [cytosol] + Fe2+ [extracellular space] + Water [cytosol] -> ADP [cytosol] + Fe2+ [cytosol] + proton [cytosol] + hydrogenphosphate [cytosol]. iron (II) transport via ABC system, no gene assigned.
- 2 Fe2+ + proton + Nicotinamide adenine dinucleotide <-> 2 Fe3+ + Nicotinamide adenine dinucleotide - reduced in the cytosol. Fe2 NAD oxidoreductase, encoded by g.31991.CDS.897.
- ATP [cytosol] + Fe3+ [extracellular space] + Water [cytosol] -> ADP [cytosol] + Fe3+ [cytosol] + proton [cytosol] + hydrogenphosphate [cytosol]. iron (III) transport via ABC system (EC 3.6.3.30), encoded by unknown gene.
- Folate [extracellular space] + proton [extracellular space] <-> Folate [cytosol] + proton [cytosol]. Folate transport via proton simport, encoded by unknown gene.
- Formate [extracellular space] + proton [extracellular space] <-> Formate [cytosol] + proton [cytosol]. formate transport in via proton symport, no gene assigned.
- D-Fructose [extracellular space] + Phosphoenolpyruvate [cytosol] -> D-Fructose 1-phosphate [cytosol] + pyruvate [cytosol]. D-fructose transport via PEP:Pyr PTS, encoded by g.31991.CDS.204 and g.31991.CDS.204 and g.31991.CDS.204 and unknown gene and g.31991.CDS.937.
- galactitol [extracellular space] + Phosphoenolpyruvate [cytosol] -> Galactitol 1-phosphate [cytosol] + pyruvate [cytosol]. Galactitol transport via PEP:Pyr PTS, encoded by unknown genes and g.31991.CDS.937.
- ATP [cytosol] + D-Galactose [extracellular space] + Water [cytosol] -> ADP [cytosol] + D-Galactose [cytosol] + proton [cytosol] + hydrogenphosphate [cytosol]. D-galactose transport via ABC system (EC 3.6.3.17), no gene assigned.
- D-Glucosamine [extracellular space] + Phosphoenolpyruvate [cytosol] -> D-Glucosamine 6-phosphate [cytosol] + pyruvate [cytosol]. D-glucosamine transport via PEP:Pyr PTS, encoded by g.31991.CDS.937 and unknown gene.
- glycolaldehyde [extracellular space] <-> glycolaldehyde [cytosol]. Glycoaldehydye reversible transport, no gene assigned.
- ATP [cytosol] + D-glucose [extracellular space] + Water [cytosol] -> ADP [cytosol] + D-glucose [cytosol] + proton [cytosol] + hydrogenphosphate [cytosol]. D-glucose transport via ABC system (EC 3.6.3.17), encoded by ((g.31991.CDS.605 or g.31991.CDS.989) and (g.31991.CDS.693 or g.31991.CDS.910) and (g.31991.CDS.450 or g.31991.CDS.806)) or g.31991.CDS.1671.
- D-glucose [extracellular space] + Phosphoenolpyruvate [cytosol] -> D-Glucose 6-phosphate [cytosol] + pyruvate [cytosol]. D-glucose transport via PEP:Pyr PTS, encoded by (g.31991.CDS.1588 and unknown gene and g.31991.CDS.1588) or (g.31991.CDS.937 and unknown gene and g.31991.CDS.1588 and unknown gene and g.31991.CDS.1588) or (g.31991.CDS.1424 and g.31991.CDS.1424).
- L-glutamine [extracellular space] + proton [extracellular space] <-> L-glutamine [cytosol] + proton [cytosol]. L-glutamine reversible transport via proton symport, no gene assigned.
- L-glutamate(1-) [extracellular space] + proton [extracellular space] <-> L-glutamate(1-) [cytosol] + proton [cytosol]. L-glutamate transport via proton symport, reversible, no gene assigned.
- ATP [cytosol] + Glycyl-L-asparagine [extracellular space] + Water [cytosol] -> ADP [cytosol] + Glycyl-L-asparagine [cytosol] + proton [cytosol] + hydrogenphosphate [cytosol]. Glycyl-L-asparagine transport via ABC system, encoded by g.31991.CDS.1034 or g.31991.CDS.1454 or g.31991.CDS.1340 or (g.31991.CDS.90 or g.31991.CDS.1898 or g.31991.CDS.1620).
- ATP [cytosol] + Glycyl-L-aspartate [extracellular space] + Water [cytosol] -> ADP [cytosol] + Glycyl-L-aspartate [cytosol] + proton [cytosol] + hydrogenphosphate [cytosol]. Glycyl-L-aspartate transport via ABC system, encoded by g.31991.CDS.1034 or g.31991.CDS.1454 or g.31991.CDS.1340 or (g.31991.CDS.1620 or g.31991.CDS.1898 or g.31991.CDS.90).
- ATP [cytosol] + Gly-Cys [extracellular space] + Water [cytosol] -> ADP [cytosol] + Gly-Cys [cytosol] + proton [cytosol] + hydrogenphosphate [cytosol]. Gly-Cys ABC transporter, encoded by g.31991.CDS.1034 or g.31991.CDS.1454 or g.31991.CDS.1340 or (g.31991.CDS.1620 or g.31991.CDS.90 or g.31991.CDS.1898).
- Glycerol [cytosol] <-> Glycerol [extracellular space]. Glycerol Transport via Channel, no gene assigned.
- ATP [cytosol] + Glycyl-L-glutamine [extracellular space] + Water [cytosol] -> ADP [cytosol] + Glycyl-L-glutamine [cytosol] + proton [cytosol] + hydrogenphosphate [cytosol]. Glycyl-L-glutamine transport via ABC system, encoded by g.31991.CDS.1034 or g.31991.CDS.1454 or g.31991.CDS.1340 or (g.31991.CDS.1898 or g.31991.CDS.90 or g.31991.CDS.1620).
- ATP [cytosol] + Glycyl-L-glutamate [extracellular space] + Water [cytosol] -> ADP [cytosol] + Glycyl-L-glutamate [cytosol] + proton [cytosol] + hydrogenphosphate [cytosol]. Glycyl-L-glutamate transport via ABC system, encoded by g.31991.CDS.1034 or g.31991.CDS.1454 or g.31991.CDS.1340 or (g.31991.CDS.1898 or g.31991.CDS.90 or g.31991.CDS.1620).
- Glycylleucine [extracellular space] + proton [extracellular space] -> Glycylleucine [cytosol] + proton [cytosol]. Transport of Glycylleucine by the Apical Pept1 Amino Acid Transporters, encoded by g.31991.CDS.1034 or g.31991.CDS.1454 or g.31991.CDS.1340 or (g.31991.CDS.90 or g.31991.CDS.1898 or g.31991.CDS.1620).
- ATP [cytosol] + Glycyl-L-methionine [extracellular space] + Water [cytosol] -> ADP [cytosol] + Glycyl-L-methionine [cytosol] + proton [cytosol] + hydrogenphosphate [cytosol]. Glycyl-L-methionine transport via ABC system, encoded by g.31991.CDS.1034 or g.31991.CDS.1454 or g.31991.CDS.1340 or (g.31991.CDS.1620 or g.31991.CDS.90 or g.31991.CDS.1898).
- ATP [cytosol] + Glycylphenylalanine [extracellular space] + Water [cytosol] -> ADP [cytosol] + Glycylphenylalanine [cytosol] + proton [cytosol] + hydrogenphosphate [cytosol]. Glycyl-L-phenylalanine transport via ABC system, encoded by g.31991.CDS.1034 or g.31991.CDS.1454 or g.31991.CDS.1340 or (g.31991.CDS.90 or g.31991.CDS.1898 or g.31991.CDS.1620).
- ATP [cytosol] + Glycylproline [extracellular space] + Water [cytosol] -> ADP [cytosol] + Glycylproline [cytosol] + proton [cytosol] + hydrogenphosphate [cytosol]. Glycyl-L-proline transport via ABC system, encoded by g.31991.CDS.1034 or g.31991.CDS.1454 or g.31991.CDS.1340 or (g.31991.CDS.1620 or g.31991.CDS.1898 or g.31991.CDS.90).
- ATP [cytosol] + Glycyl-L-tyrosine [extracellular space] + Water [cytosol] -> ADP [cytosol] + Glycyl-L-tyrosine [cytosol] + proton [cytosol] + hydrogenphosphate [cytosol]. Glycyl-L-tyrosine transport via ABC system, encoded by g.31991.CDS.1034 or g.31991.CDS.1454 or g.31991.CDS.1340 or (g.31991.CDS.1620 or g.31991.CDS.90 or g.31991.CDS.1898).
- Glycine [extracellular space] + proton [extracellular space] <-> Glycine [cytosol] + proton [cytosol]. Glycine Reversible Transport via Proton Symport, no gene assigned.
- Guanine [extracellular space] <-> Guanine [cytosol]. Transport of Guanine, no gene assigned.
- Guanine [extracellular space] + proton [extracellular space] -> Guanine [cytosol] + proton [cytosol]. guanine transport in via proton symport, no gene assigned.
- Water [extracellular space] <-> Water [cytosol]. H2O Transport via Diffusion, encoded by unknown gene.
- ATP [cytosol] + Water [cytosol] + Protoheme [extracellular space] -> ADP [cytosol] + proton [cytosol] + Protoheme [cytosol] + hydrogenphosphate [cytosol]. Heme transport via ABC system (EC 3.6.3.41), encoded by unknown gene.
- ATP [cytosol] + Water [cytosol] + Hg2+ [cytosol] -> ADP [cytosol] + proton [cytosol] + Hg2+ [extracellular space] + hydrogenphosphate [cytosol]. Mercury (Hg+2) ABC transporter, encoded by g.31991.CDS.1652 or g.31991.CDS.796.
- proton [cytosol] + histamium [cytosol] -> proton [extracellular space] + histamium [extracellular space]. Histamine transport out via proton symport, no gene assigned.
- proton [extracellular space] + L-histidine [extracellular space] <-> proton [cytosol] + L-histidine [cytosol]. L-histidine reversible transport via proton symport, no gene assigned.
- ATP [cytosol] + Water [cytosol] + L-isoleucine [extracellular space] -> ADP [cytosol] + proton [cytosol] + L-isoleucine [cytosol] + hydrogenphosphate [cytosol]. L-isoleucine transport via ABC system, encoded by g.31991.CDS.383 or g.31991.CDS.743 or g.31991.CDS.183 or g.31991.CDS.22 or g.31991.CDS.603.
- proton [extracellular space] + L-isoleucine [extracellular space] <-> proton [cytosol] + L-isoleucine [cytosol]. L-isoleucine reversible transport via proton symport, encoded by g.31991.CDS.1590.
- Lactose [extracellular space] + Phosphoenolpyruvate [cytosol] -> Lactose 6-phosphate [cytosol] + pyruvate [cytosol]. Lactose transport via PEP:Pyr PTS, encoded by g.31991.CDS.236 or g.31991.CDS.863 or g.31991.CDS.236.
- ATP [cytosol] + Water [cytosol] + L-leucine [extracellular space] -> ADP [cytosol] + proton [cytosol] + L-leucine [cytosol] + hydrogenphosphate [cytosol]. L-leucine transport via ABC system, encoded by g.31991.CDS.383 or g.31991.CDS.743 or g.31991.CDS.183 or g.31991.CDS.22 or g.31991.CDS.603.
- proton [extracellular space] + L-leucine [extracellular space] <-> proton [cytosol] + L-leucine [cytosol]. L-leucine reversible transport via proton symport, encoded by g.31991.CDS.1590.
- proton [extracellular space] + L-lysinium(1+) [extracellular space] <-> proton [cytosol] + L-lysinium(1+) [cytosol]. L-lysine reversible transport via proton symport, no gene assigned.
- proton [extracellular space] + (S)-lactate [extracellular space] <-> proton [cytosol] + (S)-lactate [cytosol]. L-Lactate Reversible Transport via Proton Symport, no gene assigned.
- ATP [cytosol] + Water [cytosol] + Maltohexaose [extracellular space] -> ADP [cytosol] + proton [cytosol] + Maltohexaose [cytosol] + hydrogenphosphate [cytosol]. maltohexaose transport via ABC system, encoded by g.31991.CDS.1287 or g.31991.CDS.1043 or g.31991.CDS.1196.
- ATP [cytosol] + Water [cytosol] + maltotriose [extracellular space] -> ADP [cytosol] + proton [cytosol] + maltotriose [cytosol] + hydrogenphosphate [cytosol]. Maltotriose transport via ABC system (EC 3.6.3), encoded by g.31991.CDS.1196 and g.31991.CDS.1043 and unknown gene and g.31991.CDS.1287.
- ATP [cytosol] + Water [cytosol] + Maltose [extracellular space] -> ADP [cytosol] + proton [cytosol] + Maltose [cytosol] + hydrogenphosphate [cytosol]. maltose transport via ABC system (EC 3.6.3.19), encoded by ((g.31991.CDS.605 or g.31991.CDS.989) and (g.31991.CDS.450 or g.31991.CDS.806) and (g.31991.CDS.693 or g.31991.CDS.910)) or g.31991.CDS.1671 or (g.31991.CDS.1287 and g.31991.CDS.1196 and g.31991.CDS.1043).
- Maltose [extracellular space] + Phosphoenolpyruvate [cytosol] -> Maltose 6-phosphate [cytosol] + pyruvate [cytosol]. maltose transport via PEP:Pyr PTS, encoded by g.31991.CDS.1424 and g.31991.CDS.937 and g.31991.CDS.1424 and unknown gene.
- ATP [cytosol] + Water [cytosol] + D-Mannose [extracellular space] -> ADP [cytosol] + proton [cytosol] + D-Mannose [cytosol] + hydrogenphosphate [cytosol]. mannose transport via ABC transporter, no gene assigned.
- D-Mannose [extracellular space] + Phosphoenolpyruvate [cytosol] -> D-Mannose 6-phosphate [cytosol] + pyruvate [cytosol]. D-mannose transport via PEP:Pyr PTS, encoded by g.31991.CDS.480 or (g.31991.CDS.937 and g.31991.CDS.503 and unknown gene and g.31991.CDS.353 and g.31991.CDS.503).
- ATP [cytosol] + Water [cytosol] + L-methionyl-L-alanine [extracellular space] -> ADP [cytosol] + proton [cytosol] + L-methionyl-L-alanine [cytosol] + hydrogenphosphate [cytosol]. L-methionyl-L-alanine transport via ABC system, encoded by g.31991.CDS.1034 or g.31991.CDS.1454 or g.31991.CDS.1340 or (g.31991.CDS.1898 or g.31991.CDS.90 or g.31991.CDS.1620).
- ATP [cytosol] + Water [cytosol] + D-Methionine [extracellular space] -> ADP [cytosol] + proton [cytosol] + D-Methionine [cytosol] + hydrogenphosphate [cytosol]. D-methionine transport via ABC system, encoded by unknown gene and g.31991.CDS.1329 and g.31991.CDS.1540.
- ATP [cytosol] + Water [cytosol] + L-Methionine Sulfoxide [extracellular space] -> ADP [cytosol] + proton [cytosol] + L-Methionine Sulfoxide [cytosol] + hydrogenphosphate [cytosol]. L-methionine S-oxide transport via ABC system, encoded by g.31991.CDS.1329 and unknown gene and g.31991.CDS.1540.
- L-Methionine Sulfoxide + Reduced thioredoxin <-> Water + L-methionine + Oxidized thioredoxin in the cytosol. L-methionine-S-oxide reductase, reversible, encoded by g.31991.CDS.1358 or g.31991.CDS.915.
- proton [extracellular space] + L-methionine [extracellular space] <-> proton [cytosol] + L-methionine [cytosol]. L-methionine reversible transport via proton symport, no gene assigned.
- ATP [cytosol] + Water [cytosol] + L-methionine-R-sulfoxide [extracellular space] -> ADP [cytosol] + proton [cytosol] + L-methionine-R-sulfoxide [cytosol] + hydrogenphosphate [cytosol]. L-methionine R-oxide transport via ABC system, encoded by g.31991.CDS.1540 and unknown gene and g.31991.CDS.1329.
- ATP [cytosol] + Water [cytosol] + L-methionine [extracellular space] -> ADP [cytosol] + proton [cytosol] + L-methionine [cytosol] + hydrogenphosphate [cytosol]. L-methionine transport via ABC system, encoded by g.31991.CDS.1540 and g.31991.CDS.1329 and unknown gene.
- Menaquinone 8 [cytosol] <-> Menaquinone 8 [extracellular space]. Menaquinone Secretion/ Uptake (Menaquinone 8), no gene assigned.
- D-Mannitol [extracellular space] + Phosphoenolpyruvate [cytosol] -> D-Mannitol 1-phosphate [cytosol] + pyruvate [cytosol]. mannitol transport via PEP:Pyr PTS, encoded by g.31991.CDS.937 and unknown genes.
- ATP [cytosol] + Water [cytosol] + Mn2+ [extracellular space] -> ADP [cytosol] + proton [cytosol] + Mn2+ [cytosol] + hydrogenphosphate [cytosol]. manganese transport via ABC system (EC 3.6.3.35), encoded by g.31991.CDS.1118 and g.31991.CDS.1691 and g.31991.CDS.1253 and unknown gene.
- proton [cytosol] + Nicotinate [cytosol] <-> proton [extracellular space] + Nicotinate [extracellular space]. Nicotinic acid transport by proton symport reversible, no gene assigned.
- proton [extracellular space] + Sodium [cytosol] <-> proton [cytosol] + Sodium [extracellular space]. Sodium Proton Antiporter (H:Na Is 1:1), encoded by g.31991.CDS.382 or (unknown gene and g.31991.CDS.382).
- Ammonium [extracellular space] <-> Ammonium [cytosol]. Transport of Ammonium ion, no gene assigned.
- Nitrite [cytosol] + Nitrate [extracellular space] -> Nitrite [extracellular space] + Nitrate [cytosol]. nitrate transport in via nitrite antiport, no gene assigned.
- O2 [extracellular space] <-> O2 [cytosol]. O2 Transport (Diffusion), encoded by unknown gene.
- proton [extracellular space] + octadecanoate (n-C18:0) [extracellular space] -> proton [cytosol] + octadecanoate (n-C18:0) [cytosol]. Octadecanoate transport via proton symport, encoded by unknown gene.
- ATP [cytosol] + Water [cytosol] + Lead [cytosol] -> ADP [cytosol] + proton [cytosol] + Lead [extracellular space] + hydrogenphosphate [cytosol]. Lead (Pb+2) ABC transporter, encoded by g.31991.CDS.1652 or g.31991.CDS.796.
- proton [extracellular space] + L-phenylalanine [extracellular space] <-> proton [cytosol] + L-phenylalanine [cytosol]. L-phenylalanine reversible transport via proton symport, no gene assigned.
- ATP [cytosol] + Water [cytosol] + hydrogenphosphate [extracellular space] -> ADP [cytosol] + proton [cytosol] + 2 hydrogenphosphate [cytosol]. phosphate transport via ABC system (EC 3.6.3.27), encoded by g.31991.CDS.1889 and g.31991.CDS.1685 and (g.31991.CDS.1581 or g.31991.CDS.1168) and g.31991.CDS.1356.
- 3 Sodium [extracellular space] + hydrogenphosphate [extracellular space] -> 3 Sodium [cytosol] + hydrogenphosphate [cytosol]. PIt7ir, encoded by g.31991.CDS.994.
- ATP [cytosol] + Water [cytosol] + (R)-Pantothenate [extracellular space] -> ADP [cytosol] + proton [cytosol] + hydrogenphosphate [cytosol] + (R)-Pantothenate [cytosol]. Pantothenate transport via ECF transporter, no gene assigned.
- propionate [cytosol] -> propionate [extracellular space]. propionate transporter, irreversible, no gene assigned.
- proton [extracellular space] + L-proline [extracellular space] <-> proton [cytosol] + L-proline [cytosol]. L-Proline Reversible Transport via Proton Symport, no gene assigned.
- ATP [cytosol] + Water [cytosol] + Pyridoxamine [extracellular space] -> ADP [cytosol] + proton [cytosol] + hydrogenphosphate [cytosol] + Pyridoxamine [cytosol]. Pyridoxamine transport via ECF transporter, no gene assigned.
- ATP [cytosol] + Water [cytosol] + Pyridoxine [extracellular space] -> ADP [cytosol] + proton [cytosol] + hydrogenphosphate [cytosol] + Pyridoxine [cytosol]. Pyridoxine transport via ECF transporter, no gene assigned.
- ATP [cytosol] + Water [cytosol] + Pyridoxal [extracellular space] -> ADP [cytosol] + proton [cytosol] + hydrogenphosphate [cytosol] + Pyridoxal [cytosol]. Pyridoxal transport via ECF transporter, no gene assigned.
- ATP [cytosol] + Water [cytosol] + Ubiquinone-8 [extracellular space] -> ADP [cytosol] + proton [cytosol] + hydrogenphosphate [cytosol] + Ubiquinone-8 [cytosol]. Ubiquinone-8 uptake via ABC transporter, no gene assigned.
- proton [extracellular space] + Riboflavin [extracellular space] <-> proton [cytosol] + Riboflavin [cytosol]. riboflavin transport in via proton symport reversible, encoded by g.31991.CDS.781.
- ATP [cytosol] + Water [cytosol] + D-ribose [extracellular space] -> ADP [cytosol] + proton [cytosol] + hydrogenphosphate [cytosol] + D-ribose [cytosol]. D-ribose transport via ABC system (EC 3.6.3.17), no gene assigned.
- Phosphoenolpyruvate [cytosol] + Salicin [extracellular space] -> pyruvate [cytosol] + Salicin 6-phosphate [cytosol]. salicin transport via PEP:Pyr PTS, encoded by unknown genes and g.31991.CDS.937 and unknown gene.
- Phosphoenolpyruvate [cytosol] + D-glucitol [extracellular space] -> pyruvate [cytosol] + D-Sorbitol 6-phosphate [cytosol]. D sorbitol transport via PEPPyr PTS, encoded by unknown genes and g.31991.CDS.937 and unknown genes.
- proton [extracellular space] + L-serine [extracellular space] <-> proton [cytosol] + L-serine [cytosol]. L-serine reversible transport via proton symport, no gene assigned.
- ATP [cytosol] + Water [cytosol] + Siroheme [extracellular space] -> ADP [cytosol] + proton [cytosol] + hydrogenphosphate [cytosol] + Siroheme [cytosol]. Siroheme transport via ABC system, no gene assigned.
- proton [extracellular space] + sulfate [extracellular space] <-> proton [cytosol] + sulfate [cytosol]. sulfate transport in via proton symport, encoded by unknown gene.
- ATP [cytosol] + Water [cytosol] + Spermidine [extracellular space] -> ADP [cytosol] + proton [cytosol] + hydrogenphosphate [cytosol] + Spermidine [cytosol]. spermidine transport via ABC system (EC 3.6.3.31), encoded by unknown gene.
- proton [cytosol] + serotonin(1+) [cytosol] -> proton [extracellular space] + serotonin(1+) [extracellular space]. Dopamine transport out via proton symport, no gene assigned.
- proton [extracellular space] + Succinate [extracellular space] <-> proton [cytosol] + Succinate [cytosol]. succinate transport via proton symport, no gene assigned.
- Phosphoenolpyruvate [cytosol] + Sucrose [extracellular space] -> pyruvate [cytosol] + Sucrose 6-phosphate [cytosol]. sucrose transport via PEP:Pyr PTS, encoded by g.31991.CDS.937 and unknown gene and (g.31991.CDS.932 or g.31991.CDS.1480) and (g.31991.CDS.1480 or g.31991.CDS.932).
- proton [extracellular space] + Thymidine [extracellular space] <-> proton [cytosol] + Thymidine [cytosol]. Thymidine Transport in via Proton Symport Reversible, no gene assigned.
- ATP [cytosol] + Water [cytosol] + Thiamin [extracellular space] -> ADP [cytosol] + proton [cytosol] + hydrogenphosphate [cytosol] + Thiamin [cytosol]. thiamine transport via ABC system, encoded by unknown gene and g.31991.CDS.300 and g.31991.CDS.199.
- proton [extracellular space] + L-threonine [extracellular space] <-> proton [cytosol] + L-threonine [cytosol]. L-threonine reversible transport via proton symport, no gene assigned.
- Phosphoenolpyruvate [cytosol] + Trehalose [extracellular space] -> pyruvate [cytosol] + alpha,alpha-Trehalose 6-phosphate [cytosol]. trehalose transport via PEP:Pyr PTS (EC 2.7.1.69), encoded by g.31991.CDS.377 and g.31991.CDS.937 and g.31991.CDS.377 and unknown gene.
- proton [extracellular space] + L-tryptophan [extracellular space] <-> proton [cytosol] + L-tryptophan [cytosol]. L-tryptophan reversible transport via proton symport, encoded by unknown gene.
- proton [cytosol] + tryptaminium [cytosol] -> proton [extracellular space] + tryptaminium [extracellular space]. Tryptamine transport out via proton symport, no gene assigned.
- proton [extracellular space] + tyraminium [extracellular space] <-> proton [cytosol] + tyraminium [cytosol]. Tyramine transport in via proton symport reversible, no gene assigned.
- proton [extracellular space] + L-tyrosine [extracellular space] <-> proton [cytosol] + L-tyrosine [cytosol]. L-tyrosine reversible transport via proton symport, no gene assigned.
- proton [extracellular space] + uracil [extracellular space] -> proton [cytosol] + uracil [cytosol]. uracil transport in via proton symport, encoded by g.31991.CDS.1059.
- proton [extracellular space] + Uridine [extracellular space] <-> proton [cytosol] + Uridine [cytosol]. Uridine Transport in via Proton Symport Reversible, no gene assigned.
- ATP [cytosol] + Water [cytosol] + L-valine [extracellular space] -> ADP [cytosol] + proton [cytosol] + hydrogenphosphate [cytosol] + L-valine [cytosol]. L-valine transport via ABC system, encoded by g.31991.CDS.383 or g.31991.CDS.743 or g.31991.CDS.183 or g.31991.CDS.22 or g.31991.CDS.603.
- proton [extracellular space] + L-valine [extracellular space] <-> proton [cytosol] + L-valine [cytosol]. L-valine reversible transport via proton symport, encoded by g.31991.CDS.1590.
- Chloride [extracellular space] <-> Chloride [cytosol]. Major Facilitator(MFS) TCDB:2.A.1.14.6, encoded by unknown gene.
- ATP [cytosol] + Cu2+ [extracellular space] + Water [cytosol] -> ADP [cytosol] + Cu2+ [cytosol] + proton [cytosol] + hydrogenphosphate [cytosol]. Copper transport via ABC system (EC 3.6.3.4), encoded by g.31991.CDS.1652 or g.31991.CDS.796 or g.31991.CDS.1014.
- ATP [cytosol] + Cu2+ [cytosol] + Water [cytosol] -> ADP [cytosol] + Cu2+ [extracellular space] + proton [cytosol] + hydrogenphosphate [cytosol]. Copper export via ATPase (EC 3.6.3, 3.6.3.4), encoded by g.31991.CDS.1652 or g.31991.CDS.1014 or g.31991.CDS.796.
- ATP [cytosol] + Water [cytosol] + magnesium [extracellular space] -> ADP [cytosol] + proton [cytosol] + magnesium [cytosol] + hydrogenphosphate [cytosol]. magnesium transport via ABC system (EC 3.6.3.2), encoded by unknown gene.
- magnesium [cytosol] <-> magnesium [extracellular space]. magnesium transport in/out via permease (no H+), encoded by g.31991.CDS.586 or g.31991.CDS.525.